L_lactis_310 (DriesClose/Validation-PaRMMoSaHN): hypotaurine degradation
Organism: an organism or community that the file does not name
24 reactions and 1 gene.

1. 2,5-dioxopentanoate:NADP+ 5-oxidoreductase (rxn00196_c0), EC 1.2.1.3, 1.1.1.70
   H2O + NADP + 2,5-Dioxopentanoate <=> 2 H+ + 2-Oxoglutarate + NADPH  (cytosol)
   Genes: MAHDIM_12250

2. Acetaldehyde:NAD+ oxidoreductase (rxn00506_c0), EC 1.2.1.3, 1.1.1.70
   H2O + NAD + Acetaldehyde => 2 H+ + NADH + Acetate  (cytosol)
   Genes: MAHDIM_12250

3. 3-aminopropanal:NAD+ oxidoreductase (rxn00653_c0), EC 1.2.1.3, 1.1.1.70
   2 H+ + NADH + beta-Alanine <=> H2O + NAD + 3-Aminopropanal  (cytosol)
   Genes: MAHDIM_12250

4. D-Glyceraldehyde:NAD+ oxidoreductase (rxn01286_c0), EC 1.2.1.3, 1.1.1.70
   H2O + NAD + D-Glyceraldehyde => 2 H+ + NADH + Glycerate  (cytosol)
   Genes: MAHDIM_12250

5. 4-Aminobutyraldehyde:NAD+ oxidoreductase (rxn01459_c0), EC 1.2.1.3, 1.1.1.70
   H2O + NADP + 4-Aminobutanal => 2 H+ + NADPH + GABA  (cytosol)
   Genes: MAHDIM_12250

6. 4-aminobutanal:NAD+ 1-oxidoreductase (rxn01851_c0), EC 1.2.1.3, 1.1.1.70
   H2O + NAD + 4-Aminobutanal => 2 H+ + NADH + GABA  (cytosol)
   Genes: MAHDIM_12250

7. Indole-3-acetaldehyde:NAD+ oxidoreductase (rxn01937_c0), EC 1.2.1.3, 1.1.1.70
   H2O + NAD + Indoleacetaldehyde <=> 2 H+ + NADH + Indoleacetate  (cytosol)
   Genes: MAHDIM_12250

8. 2-Propyn-1-al:NAD+ oxidoreductase (rxn02106_c0), EC 1.2.1.3, 1.1.1.70
   H2O + NAD + 2-Propyn-1-al <=> 2 H+ + NADH + Propynoate  (cytosol)
   Genes: MAHDIM_12250

9. D-Glucuronolactone:NAD+ oxidoreductase (rxn02122_c0), EC 1.2.1.3, 1.1.1.70
   2 H2O + NAD + Glucurone => 3 H+ + NADH + D-Glucarate  (cytosol)
   Genes: MAHDIM_12250

10. 4-Trimethylammoniobutanal:NAD+ 1-oxidoreductase (rxn02350_c0), EC 1.2.1.3, 1.1.1.70
   H2O + NAD + 4-Trimethylammoniobutanal <=> 2 H+ + NADH + gamma-butyrobetaine  (cytosol)
   Genes: MAHDIM_12250

11. 3,4-Dihydroxyphenylacetaldehyde:NAD+ oxidoreductase (rxn02364_c0), EC 1.2.1.3, 1.1.1.70
   H2O + NAD + Protocatechuatealdehyde <=> 2 H+ + NADH + Homoprotocatechuate  (cytosol)
   Genes: MAHDIM_12250

12. (S)-Methylmalonate semialdehyde:NAD+ oxidoreductase (rxn02729_c0), EC 1.2.1.3, 1.1.1.70
   H2O + NAD + 3-Oxo-2-methylpropanoate <=> 2 H+ + NADH + Methylmalonate  (cytosol)
   Genes: MAHDIM_12250

13. Imidazole acetaldehyde:NAD+ oxidoreductase (rxn02853_c0), EC 1.2.1.3, 1.1.1.70
   H2O + NAD + Imidazole acetaldehyde <=> 2 H+ + NADH + 4-Imidazoleacetate  (cytosol)
   Genes: MAHDIM_12250

14. 3alpha,7alpha-Dihydroxy-5beta-cholestan-26-al:NAD+ oxidoreductase (rxn03106_c0), EC 1.2.1.3, 1.1.1.70
   H2O + NAD + 3alpha,7alpha-Dihydroxy-5beta-cholestan-26-al <=> 2 H+ + NADH + 3alpha,7alpha-Dihydroxy-5beta-cholestanate  (cytosol)
   Genes: MAHDIM_12250

15. 3,4-Dihydroxymandelaldehyde:NAD+ oxidoreductase (rxn03335_c0), EC 1.2.1.3, 1.1.1.70
   H2O + NAD + 3,4-Dihydroxymandelaldehyde <=> 2 H+ + NADH + Dihydroxymandelic acid  (cytosol)
   Genes: MAHDIM_12250

16. 3-Methoxy-4-hydroxyphenylglycolaldehyde:NAD+ oxidoreductase (rxn03343_c0), EC 1.2.1.3, 1.1.1.70
   H2O + NAD + 3-Methoxy-4-hydroxyphenylglycolaldehyde <=> 2 H+ + NADH + Vanillylmandelic acid  (cytosol)
   Genes: MAHDIM_12250

17. 5-Hydroxyindoleacetaldehyde:NAD+ oxidoreductase (rxn03354_c0), EC 1.2.1.3, 1.1.1.70
   H2O + NAD + 5-Hydroxyindoleacetaldehyde <=> 2 H+ + NADH + 5-Hydroxyindoleacetate  (cytosol)
   Genes: MAHDIM_12250

18. N4-Acetylaminobutanal:NAD+ oxidoreductase (rxn03423_c0), EC 1.2.1.3, 1.1.1.70
   H2O + NAD + N4-Acetylaminobutanal <=> 2 H+ + NADH + 4-Acetamidobutanoate  (cytosol)
   Genes: MAHDIM_12250

19. Chloroacetaldehyde:NAD+ oxidoreductase (rxn03598_c0), EC 1.2.1.3, 1.1.1.70
   H2O + NAD + 2-Chloroethanal <=> 2 H+ + NADH + Chloroacetic acid  (cytosol)
   Genes: MAHDIM_12250

20. Aldehyde:NAD+ oxidoreductase (rxn04234_c0), EC 1.2.1.3, 1.1.1.70
   H2O + NAD + Perillaldehyde <=> 2 H+ + NADH + Perillic acid  (cytosol)
   Genes: MAHDIM_12250

21. 1-octanal dehydrogenase (NAD+) (rxn09975_c0), EC 1.2.1.3, 1.1.1.70
   H2O + NAD + octanal <=> 2 H+ + NADH + octanoate  (cytosol)
   Genes: MAHDIM_12250

22. fatty aldehyde dehydrogenase (rxn19124_c0), EC 1.2.1.3, 1.1.1.70
   H2O + NAD + 1-Octanal <=> 2 H+ + NADH + octanoate  (cytosol)
   Genes: MAHDIM_12250

23. 3-Butyn-1-al:NAD+ oxidoreductase (rxn33160_c0), EC 1.2.1.3, 1.1.1.70
   H2O + NAD + 3-Butyn-1-al <=> 2 H+ + NADH + 3-Butynoate  (cytosol)
   Genes: MAHDIM_12250

24. ALDEHYDE DEHYDROGENASE (rxn38862_c0), EC 1.2.1.3, 1.1.1.70
   H2O + NAD + 2-Oxopropanal => 2 H+ + Pyruvate + NADH  (cytosol)
   Genes: MAHDIM_12250